Transport, Golgi membrane in Yarrowia lipolytica CLIB122
Subsystem of blankName (JBiaggi/GECKO), a genome-scale metabolic model of Yarrowia lipolytica CLIB122. It holds 12 reactions.

1. H2O transport, cytoplasm-Golgi membrane
   H2O [cytoplasm] -> H2O [Golgi membrane]

2. H2O transport, cytoplasm-Golgi membrane (reversible)
   H2O [Golgi membrane] -> H2O [cytoplasm]

3. phosphate transport, cytoplasm-Golgi membrane
   phosphate [cytoplasm] -> phosphate [Golgi membrane]

4. phosphate transport, cytoplasm-Golgi membrane (reversible)
   phosphate [Golgi membrane] -> phosphate [cytoplasm]

5. carbon dioxide transport, cytoplasm-Golgi membrane
   CO2 [cytoplasm] -> CO2 [Golgi membrane]

6. carbon dioxide transport, cytoplasm-Golgi membrane (reversible)
   CO2 [Golgi membrane] -> CO2 [cytoplasm]

7. ATP transport, cytoplasm-Golgi membrane
   ATP [cytoplasm] -> ATP [Golgi membrane]

8. ATP transport, cytoplasm-Golgi membrane (reversible)
   ATP [Golgi membrane] -> ATP [cytoplasm]

9. ADP transport, cytoplasm-Golgi membrane
   ADP [cytoplasm] -> ADP [Golgi membrane]

10. ADP transport, cytoplasm-Golgi membrane (reversible)
   ADP [Golgi membrane] -> ADP [cytoplasm]

11. H+ transport, cytoplasm-Golgi membrane
   H+_p+1 [cytoplasm] -> H+_p+1 [Golgi membrane]

12. H+ transport, cytoplasm-Golgi membrane (reversible)
   H+_p+1 [Golgi membrane] -> H+_p+1 [cytoplasm]